AGORA2 Enterococcus faecium ERV1: Squalene and cholesterol synthesis
Organism: Enterococcus faecium ERV1
7 reactions and 18 genes.

1. (2E,6E)-farnesyl-diphosphate diphosphate-lyase(alpha-farnesene-forming)
   Farnesyl diphosphate ⇌ alpha-Farnesene + Diphosphate  (cytosol)
   Genes: aroC [WP_002289142.1] or HMPREF1361_RS00995

2. Hydroxymethylglutaryl CoA reductase (ir), EC 1.1.1.88
   2 H+ + Hydroxymethylglutaryl-CoA + 2 NADH → CoA + (R)-mevalonate + 2 NAD+  (cytosol)
   Genes: HMPREF1361_RS12455

3. Mevalonate Kinase (ATP) Cytosol
   ATP + (R)-mevalonate → (R)-5-phosphonatomevalonate(3-) + ADP + H+  (cytosol)
   Genes: (HMPREF1361_RS07965 or mvk [WP_002288231.1]) or (E6A31_RS03055 [WP_002304270.1] or WP_002289219.1 or E6A31_RS12075 [WP_002285988.1] or HMPREF1361_RS02800 or HMPREF1361_RS03980 or HMPREF1361_RS10550)

4. Phosphomevalonate Kinase, Cytosol
   (R)-5-phosphonatomevalonate(3-) + ATP → (R)-5-Diphosphomevalonate + ADP  (cytosol)
   Genes: E6A31_RS01105 [WP_002288233.1] or HMPREF1361_RS07975

5. Diphosphomevalonate Decarboxylase, Cytosol
   (R)-5-Diphosphomevalonate + ATP → ADP + CO2 + Isopentenyl diphosphate + phosphate  (cytosol)
   Genes: WP_002288232.1 or HMPREF1361_RS07970

6. Isopentenyl-Diphosphate D-Isomerase, EC 5.3.3.2
   Isopentenyl diphosphate ⇌ Dimethylallyl diphosphate  (cytosol)
   Genes: HMPREF1361_RS07980

7. Hydroxymethylglutaryl CoA synthase, EC 2.3.3.10
   CoA + H+ + Hydroxymethylglutaryl-CoA ⇌ Acetoacetyl-CoA + Acetyl-CoA + H2O  (cytosol)
   Genes: HMPREF1361_RS12445 or E6A31_RS04970 [WP_002289270.1]